One subsystem of AGORA2 Escherichia coli KTE229, a genome-scale metabolic model of Escherichia coli KTE229, version 2.01: 16 reactions and 33 genes.

reaction | equation | compartment | EC | gene rule | PMID
2-Hydroxybutyrate:NAD+ Oxidoreductase | 2-Hydroxybutyrate + Nicotinamide adenine dinucleotide <=> 2-Oxobutanoate + proton + Nicotinamide adenine dinucleotide - reduced | cytosol | 1.1.1.27 | A17W_RS11465 | -
2-Oxobutanoate formate lyase | 2-Oxobutanoate + Coenzyme A => Formate + Propanoyl-CoA | cytosol | 2.3.1.54 | (A17W_RS09710 or A17W_RS08490 or A17W_RS13885 or A17W_RS03150) or A17W_RS13885 | -
2-Methylcitrate Synthase | Water + Oxaloacetate + Propanoyl-CoA => 2-methylcitrate(3-) + Coenzyme A + proton | cytosol | 2.3.3.5 | (A17W_RS05195 or WP_001285893.1) or A17W_RS09375 | -
2-methylcitrate dehydratase | 2-methylcitrate(3-) => (Z)-but-2-ene-1,2,3-tricarboxylate + Water | cytosol | 4.2.1.79 | WP_001275885.1 or A17W_RS05190 | -
2-methylisocitrate dehydratase | (Z)-but-2-ene-1,2,3-tricarboxylate + Water => (2S,3R)-3-hydroxybutane-1,2,3-tricarboxylate | cytosol | 4.2.1.99 | - | -
methylisocitrate lyase | (2S,3R)-3-hydroxybutane-1,2,3-tricarboxylate <=> Pyruvate + Succinate | cytosol | 4.1.3.30 | WP_000052170.1 or A17W_RS05200 | -
Malonyl CoA pyruvate carboxytransferase | Malonyl-CoA + Pyruvate <=> Acetyl-CoA + Oxaloacetate | cytosol | - | A17W_RS07740 | -
S 2 Methyl 3 oxopropanoyl CoA pyruvate carboxyltransferase | (S)-methylmalonyl-CoA(5-) + Pyruvate <=> Oxaloacetate + Propanoyl-CoA | cytosol | - | A17W_RS07740 | -
Propanoyl-CoA:acetyl-CoA C-acyltransferase | choloyl-CoA(4-) + Propanoyl-CoA <=> 3alpha,7alpha,12alpha-trihydroxy-24-oxo-5beta-cholestan-26-oyl-CoA(4-) + Coenzyme A | cytosol | - | A17W_RS05170 or WP_001350624.1 | -
Phosphate acetyltransferase | hydrogenphosphate + Propanoyl-CoA => Coenzyme A + Propanoyl phosphate | cytosol | 2.3.1.8 | WP_000086709.1 or WP_000584522.1 or A17W_RS18805 | -
Propionate kinase | ADP + Propanoyl phosphate <=> ATP + Propionate | cytosol | 2.7.2.1 | (WP_000095707.1 or A17W_RS08460 or A17W_RS18810 or A17W_RS13880) or (A17W_RS13880 or WP_001298325.1 or A17W_RS08460) or (WP_001298325.1 or A17W_RS13880 or A17W_RS08460) | -
Acetate Coenzyme A Ligase (ADP-Forming) | ATP + Coenzyme A + Propionate => ADP + hydrogenphosphate + Propanoyl-CoA | cytosol | 6.2.1.13 | (WP_000010273.1 or A17W_RS05185) and (WP_000078225.1 or A17W_RS08985) | -
Acetyl Coenzyme A Synthase (Propionate) | ATP + Coenzyme A + Propionate => AMP + Propanoyl-CoA + Diphosphate | cytosol | 6.2.1.17 | WP_000010273.1 or A17W_RS05185 | -
3-Hydroxypropionate Dehydrogenase | 3-hydroxypropionate + Nicotinamide adenine dinucleotide <=> proton + 3-oxopropanoate + Nicotinamide adenine dinucleotide - reduced | cytosol | 1.1.1.59 | A17W_RS22780 | -
3-Oxopropanoate:NADP+ oxidoreductase (decarboxylating, CoA-acetylating) | Coenzyme A + 3-oxopropanoate + Nicotinamide adenine dinucleotide phosphate <=> proton + Malonyl-CoA + Nicotinamide adenine dinucleotide phosphate - reduced | cytosol | - | WP_000799949.1 or A17W_RS12345 or WP_001289178.1 | -
Acetoacetyl Coenzyme A:Acetate Coa-Transferase | Acetoacetate + ATP + Coenzyme A => Acetoacetyl-CoA + AMP + Diphosphate | cytosol | 6.2.1.16 | (A17W_RS21685 or WP_001295492.1) and unknown gene | -

Genes: A17W_RS11465, A17W_RS22780, A17W_RS21685, WP_001295492.1, WP_000010273.1, A17W_RS05185, WP_000078225.1, A17W_RS08985, A17W_RS07740, WP_001275885.1, A17W_RS05190, WP_000052170.1, A17W_RS05200, A17W_RS05195, WP_001285893.1, A17W_RS09375, WP_000799949.1, A17W_RS12345, WP_001289178.1, A17W_RS09710, A17W_RS08490, A17W_RS13885, A17W_RS03150, WP_000095707.1, A17W_RS08460, A17W_RS18810, A17W_RS13880, WP_001298325.1, A17W_RS05170, WP_001350624.1, WP_000086709.1, WP_000584522.1, A17W_RS18805

Subsystem: Propanoate metabolism